# De Novo Triacylglycerol Biosynthesis TG(20:0/i-17:0/14:0) (SMP0159923, PW161592)

Organism: Bos taurus
Category: Metabolite Pathway / Metabolic
Propagated by homology from SMP0034218

## Summary
A triglyceride (TG, triacylglycerol, TAG, or triacylglyceride) is an ester derived from glycerol and three fatty acids. Triglycerides are the main constituents of body fat in humans and other animals, as well as vegetable fat. They are also present in the blood to enable the bidirectional transference of adipose fat and blood glucose from the liver, and are a major component of human skin oils. (Wikipedia) De novo biosynthesis of triglycerides is also known as the phosphatidic acid pathway, and it is mainly associated with the liver and adipose tissue. All membrane-localized enzymes are coloured dark green in the image. First, dihydroxyacetone phosphate (or glycerone phosphate) from glycolysis is used by the cytosolic enzyme glycerol-3-phosphate dehydrogenase [NAD(+)] to synthesize sn-glycerol 3-phosphate. Second, the mitochondrial outer membrane enzyme glycerol-3-phosphate acyltransferase esterifies an acyl-group to the sn-1 position of sn-glycerol 3-phosphate to form 1-acyl-sn-glycerol 3-phosphate (lysophosphatidic acid or LPA). The next three steps are localized to the endoplasmic reticulum membrane. The enzyme 1-acyl-sn-glycerol-3-phosphate acyltransferase converts LPA into phosphatidic acid (1,2-diacyl-sn-glycerol 3-phosphate) by esterifying an acyl-group to the sn-2 position of the glycerol backbone. Next, magnesium-dependent phosphatidate phosphatase catalyzes the conversion of phosphatidic acid into diacylglycerol. Last, the enzyme diacylglycerol O-acyltransferase synthesizes triacylglycerol from diacylglycerol and a fatty acyl-CoA.

## Reactions among these elements
1. Dihydroxyacetone phosphate + NADH => Glycerol 3-phosphate + NAD; enzyme: Glycerol-3-phosphate dehydrogenase [NAD(+)], cytoplasmic (GPD1)
2. Eicosanoyl-CoA + Glycerol 3-phosphate => Coenzyme A + LysoPA(20:0/0:0); enzyme: Glycerol-3-phosphate acyltransferase (GNPAT)
3. LysoPA(20:0/0:0) + Isoheptadecanoyl-CoA => Coenzyme A + PA(20:0/i-17:0); enzyme: 1-Acyl-sn-glycerol-3-phosphate acyltransferase (AGPAT1)
4. PA(20:0/i-17:0) + Water => DG(20:0/i-17:0/0:0) + Phosphate; enzyme: Phosphatidate phosphatase
5. DG(20:0/i-17:0/0:0) + Tetradecanoyl-CoA  => TG(20:0/i-17:0/14:0) + Coenzyme A; enzyme: Diacylglycerol O-acyltransferase

## Proteins
Glycerol-3-phosphate dehydrogenase [NAD(+)], cytoplasmic (GPD1, Q5EA88)

## Metabolites
Coenzyme A; DG(20:0/i-17:0/0:0); Dihydroxyacetone phosphate; Eicosanoyl-CoA; Glycerol 3-phosphate; Hydrogen Ion; Isoheptadecanoyl-CoA; LysoPA(20:0/0:0); NAD; NADH; PA(20:0/i-17:0); Phosphate; Tetradecanoyl-CoA ; TG(20:0/i-17:0/14:0); Water

## References
PMID 16305752, PMID 16276094, PMID 11860120, PMID 19393038, PMID 11827942, PMID 12077321